Pathway: Valine, leucine and isoleucine biosynthesis - Alcanivorax sp. NBRC 101098
KEGG pathway aln00290
Organism: Alcanivorax sp. NBRC 101098 (Prokaryotes > Bacteria > other Gammaproteobacteria > Alcanivorax)
The steps and any description are KEGG's general ones. This genome's genes are matched to them by orthology.
Class: Metabolism > Amino acid metabolism

Valine/isoleucine biosynthesis, pyruvate => valine / 2-oxobutanoate => isoleucine (module M00019, complete in this genome)
(1) Pyruvate => (S)-2-Acetolactate. (S)-2-Acetolactate + CO2 <=> 2 Pyruvate (R00226, EC 2.2.1.6). Catalysed by acetolactate synthase I/II/III large subunit: AS19_04950, AS19_07240; acetolactate synthase I/III small subunit: AS19_04960.
(2) (S)-2-Acetolactate <=> 3-Hydroxy-3-methyl-2-oxobutanoic acid (R05071, EC 1.1.1.86). Catalysed by ketol-acid reductoisomerase: AS19_05000.
(3) 3-Hydroxy-3-methyl-2-oxobutanoic acid <=> (R)-2,3-Dihydroxy-3-methylbutanoate. (R)-2,3-Dihydroxy-3-methylbutanoate + NADP+ <=> 3-Hydroxy-3-methyl-2-oxobutanoic acid + NADPH + H+ (R04440, EC 1.1.1.86). Catalysed by ketol-acid reductoisomerase: AS19_05000.
  Alternative to steps 2-3: (S)-2-Acetolactate => (R)-2,3-Dihydroxy-3-methylbutanoate. (R)-2,3-Dihydroxy-3-methylbutanoate + NADP+ <=> (S)-2-Acetolactate + NADPH + H+ (R04439, EC 1.1.1.86). Catalysed by ketol-acid reductoisomerase: AS19_05000.
(4) (R)-2,3-Dihydroxy-3-methylbutanoate => 3-Methyl-2-oxobutanoic acid. (R)-2,3-Dihydroxy-3-methylbutanoate <=> 3-Methyl-2-oxobutanoic acid + H2O (R04441, EC 4.2.1.9). Catalysed by dihydroxy-acid dehydratase: AS19_01860, AS19_23760.
(5) 3-Methyl-2-oxobutanoic acid => L-Valine. L-Valine + 2-Oxoglutarate <=> 3-Methyl-2-oxobutanoic acid + L-Glutamate (R01214, EC 2.6.1.42). Catalysed by branched-chain amino acid aminotransferase: AS19_23640.
(6) New starting compound: 2-Oxobutanoate => (S)-2-Aceto-2-hydroxybutanoate. Pyruvate + 2-Oxobutanoate <=> (S)-2-Aceto-2-hydroxybutanoate + CO2 (R08648, EC 2.2.1.6). Catalysed by acetolactate synthase I/II/III large subunit: AS19_04950, AS19_07240; acetolactate synthase I/III small subunit: AS19_04960.
(7) (S)-2-Aceto-2-hydroxybutanoate <=> (R)-3-Hydroxy-3-methyl-2-oxopentanoate (R05069, EC 1.1.1.86). Catalysed by ketol-acid reductoisomerase: AS19_05000.
(8) (R)-3-Hydroxy-3-methyl-2-oxopentanoate <=> (R)-2,3-Dihydroxy-3-methylpentanoate. (R)-2,3-Dihydroxy-3-methylpentanoate + NADP+ <=> (R)-3-Hydroxy-3-methyl-2-oxopentanoate + NADPH + H+ (R05068, EC 1.1.1.86). Catalysed by ketol-acid reductoisomerase: AS19_05000.
(9) (R)-2,3-Dihydroxy-3-methylpentanoate => (S)-3-Methyl-2-oxopentanoic acid. (R)-2,3-Dihydroxy-3-methylpentanoate <=> (S)-3-Methyl-2-oxopentanoic acid + H2O (R05070, EC 4.2.1.9). Catalysed by dihydroxy-acid dehydratase: AS19_01860, AS19_23760.
(10) (S)-3-Methyl-2-oxopentanoic acid => L-Isoleucine. L-Isoleucine + 2-Oxoglutarate <=> (S)-3-Methyl-2-oxopentanoic acid + L-Glutamate (R02199, EC 2.6.1.42). Catalysed by branched-chain amino acid aminotransferase: AS19_23640.

Leucine biosynthesis, 2-oxoisovalerate => 2-oxoisocaproate (module M00432, complete in this genome)
(1) 3-Methyl-2-oxobutanoic acid + Acetyl-CoA => alpha-Isopropylmalate. alpha-Isopropylmalate + CoA <=> Acetyl-CoA + 3-Methyl-2-oxobutanoic acid + H2O (R01213, EC 2.3.3.13). Catalysed by 2-isopropylmalate synthase: AS19_06550, AS19_24980.
(2) alpha-Isopropylmalate <=> (2R,3S)-3-Isopropylmalate. alpha-Isopropylmalate <=> 2-Isopropylmaleate + H2O (R03968, EC 4.2.1.33). Catalysed by 3-isopropylmalate/(R)-2-methylmalate dehydratase large subunit: AS19_15190; 3-isopropylmalate/(R)-2-methylmalate dehydratase small subunit: AS19_15180. Then: (2R,3S)-3-Isopropylmalate <=> 2-Isopropylmaleate + H2O (R04001, EC 4.2.1.33). Catalysed by 3-isopropylmalate/(R)-2-methylmalate dehydratase large subunit: AS19_15190; 3-isopropylmalate/(R)-2-methylmalate dehydratase small subunit: AS19_15180.
(3) (2R,3S)-3-Isopropylmalate => 4-Methyl-2-oxopentanoate. (2R,3S)-3-Isopropylmalate + NAD+ <=> (2S)-2-Isopropyl-3-oxosuccinate + NADH + H+ (R04426, EC 1.1.1.85). Catalysed by 3-isopropylmalate dehydrogenase: AS19_15160. Then: 4-Methyl-2-oxopentanoate + CO2 <=> (2S)-2-Isopropyl-3-oxosuccinate (R01652). Non-enzymatic.

Isoleucine biosynthesis, pyruvate => 2-oxobutanoate (module M00535, partly present)
(1) Pyruvate => (R)-2-Methylmalate. Reaction R07399. No gene is listed for this step.
(2) (R)-2-Methylmalate => 2-Methylmaleate. (R)-2-Methylmalate <=> 2-Methylmaleate + H2O (R03896, EC 4.2.1.35). Catalysed by 3-isopropylmalate/(R)-2-methylmalate dehydratase large subunit: AS19_15190; 3-isopropylmalate/(R)-2-methylmalate dehydratase small subunit: AS19_15180.
(3) 2-Methylmaleate => D-erythro-3-Methylmalate. 2-Methylmaleate + H2O <=> D-erythro-3-Methylmalate (R03898, EC 4.2.1.35). Catalysed by 3-isopropylmalate/(R)-2-methylmalate dehydratase large subunit: AS19_15190; 3-isopropylmalate/(R)-2-methylmalate dehydratase small subunit: AS19_15180.
(4) D-erythro-3-Methylmalate => 2-Oxobutanoate. 2-Oxobutanoate + CO2 + NADH + H+ <=> D-erythro-3-Methylmalate + NAD+ (R00994, EC 1.1.1.85). Catalysed by 3-isopropylmalate dehydrogenase: AS19_15160.

Further reactions
  L-Threonine => 2-Oxobutanoate. L-Threonine <=> 2-Oxobutanoate + Ammonia (R00996, EC 4.3.1.19). Catalysed by threonine dehydratase: AS19_26650.
  3-Methyl-2-oxobutanoic acid <=> L-Valine. L-Valine + Pyruvate <=> 3-Methyl-2-oxobutanoic acid + L-Alanine (R01215, EC 2.6.1.66). Catalysed by alanine-synthesizing transaminase: AS19_12520.
  L-Leucine <=> 4-Methyl-2-oxopentanoate. L-Leucine + 2-Oxoglutarate <=> 4-Methyl-2-oxopentanoate + L-Glutamate (R01090, EC 2.6.1.42). Catalysed by branched-chain amino acid aminotransferase: AS19_23640.

Modules complete in this genome
  Valine/isoleucine biosynthesis, pyruvate => valine / 2-oxobutanoate => isoleucine (M00019)
  Isoleucine biosynthesis, threonine => 2-oxobutanoate => isoleucine (M00570)
  Leucine biosynthesis, 2-oxoisovalerate => 2-oxoisocaproate (M00432)
